One subsystem of 1203593.0 (lanl/friendlyNets), a genome-scale metabolic model of Veillonella sp. HPA0037: 4 reactions and 4 genes.
The model file names no subsystems; reactions are grouped by the subsystem or pathway that their identifiers have in BiGG, VMH, KEGG or MetaCyc, so a group may be only a fragment of its pathway.

- 1-4-Dihydroxy-2-naphthoate + Farnesylfarnesylgeraniol -> 2-Demethylmenaquinol 8 + CO2 + PPi in the cytosol. 1,4-dihydroxy-2-naphthoate octaprenyltransferase (EC 2.5.1.74), encoded by EPD79241.1.
- S-Adenosyl-L-methionine + 2-Demethylmenaquinol 8 <-> S-Adenosyl-homocysteine + H+ + Menaquinol 8 in the cytosol. S-adenosylmethione:2-demthylmenaquinole methyltransferase (menaquinone 8) (EC 2.1.1.163), encoded by EPD79671.1.
- H2O + GTP -> Formate + H+ + 7,8-Dihydroneopterin 3'-triphosphate in the cytosol. GTP 7,8-8,9-dihydrolase (EC 3.5.4.16), encoded by EPD79699.1 or EPD77181.1.
- S-Adenosyl-L-methionine + 2-Octaprenyl-3-methyl-5-hydroxy-6-methoxy-1,4-benzoquinone -> S-Adenosyl-homocysteine + H+ + Ubiquinol-8 in the cytosol. 5-demethylubiquinone-8 methyltransferase (EC 2.1.1.64), no gene assigned.

Subsystem: superpathway of chorismate metabolism